KBase model GCF_000026005.1: Benzoate degradation
Organism: Ehrlichia ruminantium str. Welgevonden
3 reactions and 1 gene.
The model file names no subsystems; reactions are grouped by the subsystem or pathway that their identifiers have in BiGG, VMH, KEGG or MetaCyc, so a group may be only a fragment of its pathway.

1. Protocatechuate:oxygen 3,4-oxidoreductase (decyclizing), EC 1.13.11.3
   O2 + Protocatechuate -> 2 H+ + 3-Carboxy-cis,cis-muconate  (cytosol)
   Genes: ERUM_RS03465
   KEGG R01631

2. 3,4-dihydroxybenzoate carboxy-lyase (catechol-forming), EC 4.1.1.63
   H+ + Protocatechuate -> CO2 + Catechol  (cytosol)
   KEGG R00822

3. 4-hydroxybenzoate,NADPH:oxygen oxidoreductase (3-hydroxylating), EC 1.14.13.2, 1.14.13.33
   H2O + NADP + Protocatechuate -> NADPH + O2 + H+ + 4-Hydroxybenzoate  (cytosol)
   KEGG R01298